Pseudomonas_aeruginosa_F9670_SEED_model (liaochen1988/Source_code_for_Pseudomonas_Metabolomics_Paper): Valine, leucine and isoleucine biosynthesis
Organism: Pseudomonas aeruginosa
8 reactions and 7 genes.
The model file names no subsystems; reactions are grouped by the subsystem or pathway that their identifiers have in BiGG, VMH, KEGG or MetaCyc, so a group may be only a fragment of its pathway.

reaction | equation | compartment | EC | gene rule | PMID
rxn00904_c0: L-Valine:pyruvate aminotransferase | Pyruvate + L-Valine <-> L-Alanine + 3-Methyl-2-oxobutanoate | cytosol_0 | 2.6.1.66 | fig|287.6615.peg.5576 | -
rxn00902_c0: acetyl CoA 3 methyl 2 oxobutanoate C acetyltransferase thioester hydrolysing carboxymethyl forming | H2O + Acetyl-CoA + 3-Methyl-2-oxobutanoate -> CoA + H+ + 2-Isopropylmalate | cytosol_0 | 2.3.3.13, 4.1.3.12 | fig|287.6615.peg.1221 | -
rxn02789_c0: 2-Isopropylmalate hydro-lyase | 2-Isopropylmalate <-> H2O + 2-Isopropylmaleate | cytosol_0 | 4.2.1.33 | fig|287.6615.peg.1919 or (fig|287.6615.peg.1918 or fig|287.6615.peg.2312) or ((fig|287.6615.peg.1918 or fig|287.6615.peg.2312) and fig|287.6615.peg.1919) | -
rxn02811_c0: 3-Isopropylmalate hydro-lyase | 3-Isopropylmalate <-> H2O + 2-Isopropylmaleate | cytosol_0 | 4.2.1.33 | fig|287.6615.peg.1919 or (fig|287.6615.peg.1918 or fig|287.6615.peg.2312) or ((fig|287.6615.peg.1918 or fig|287.6615.peg.2312) and fig|287.6615.peg.1919) | -
rxn03062_c0: 3-Isopropylmalate:NAD+ oxidoreductase | NAD + 3-Isopropylmalate <-> NADH + H+ + 2-isopropyl-3-oxosuccinate | cytosol_0 | 1.1.1.85 | fig|287.6615.peg.1921 or fig|287.6615.peg.1921 | -
rxn01208_c0: 2-Oxo-4-methyl-3-carboxypentanoate decarboxylation | H+ + 2-isopropyl-3-oxosuccinate -> CO2 + 4MOP | cytosol_0 | - | fig|287.6615.peg.1921 | -
rxn03437_c0: 2 3 Dihydroxy 3 methylpentanoate hydro lyase | 2,3-Dihydroxy-3-methylvalerate -> H2O + 3MOP | cytosol_0 | 4.2.1.9 | fig|287.6615.peg.395 | -
rxn00735_c0: 2R 3S 3 methylmalate NAD oxidoreductase | NADH + CO2 + 2-Oxobutyrate <-> NAD + D-erythro-3-Methylmalate | cytosol_0 | 1.1.1.85 | fig|287.6615.peg.1921 | -